One subsystem of Diaphorobacter-nitroreducens (paromita98/RECONSTRUCTION-OF-GENOME-SCALE-METABOLIC-MODEL), a genome-scale metabolic model of Diaphorobacter nitroreducens: 6 reactions and 5 genes.

- UDP-N-acetylglucosamine + HMA => UDP-3-O-(beta-hydroxymyristoyl)-N-acetylglucosamine + ACP in the cytosol. (R)-3-Hydroxytetradecanoly-[acyl-carrier-protein]:UDP-N-acetyl-glucosamine 3-O-(3-hydroxytetradecanoyl)transferase (EC 2.3.1.129), encoded by NZ_CP016278_1_1668836_1668060.
- H2O + UDP-3-O-(beta-hydroxymyristoyl)-N-acetylglucosamine <=> Acetate + UDP-3-O-(beta-hydroxymyristoyl)-D-glucosamine in the cytosol. UDP-3-O-[(3R)-3-hydroxymyristoyl]-N-acetylglucosamine amidohydrolase (EC 3.5.1.108), encoded by NZ_CP016278_1_3831470_3832390.
- UDP-3-O-(beta-hydroxymyristoyl)-D-glucosamine + HMA => H+ + UDP-2,3-bis(3-hydroxytetradecanoyl)glucosamine + ACP in the cytosol. (3R)-3-hydroxymyristoyl-[acyl-carrier protein]:UDP-3-O-[(3R)-3-hydroxymyristoyl]-alpha-D-glucosamine N-acetyltransferase (EC 2.3.1.191), encoded by NZ_CP016278_1_1670302_1669325.
- H2O + UDP-2,3-bis(3-hydroxytetradecanoyl)glucosamine => 2 H+ + UMP + Lipid X in the cytosol. UDP-2,3-bis[(3R)-3-hydroxymyristoyl]-alpha-D-glucosamine 2,3-bis[(3R)-3-hydroxymyristoyl]-beta-D-glucosaminyl 1-phosphate phosphohydrolase (EC 3.6.1.54), no gene assigned.
- UDP-2,3-bis(3-hydroxytetradecanoyl)glucosamine + Lipid X <=> UDP + Lipid A disaccharide in the cytosol. UDP-2,3-bis(3-hydroxytetradecanoyl)glucosamine:2,3-bis-(3-hydroxytetradecanoyl)-alpha-D-glucosaminyl-1-phosphate 2,3-bis(3-hydroxytetradecanoyl)-glucosaminyltransferase (EC 2.4.1.182), encoded by NZ_CP016278_1_1668023_1666887.
- ATP + Lipid A disaccharide => H+ + ADP + Lipid IV(A) in the cytosol. ATP:2,3,2',3'-tetrakis(3-hydroxytetradecanoyl)-D-glucosaminyl-beta-D-1,6-glucosaminyl-alpha-phosphate 4-O'-phosphotransferase (EC 2.7.1.130), encoded by NZ_CP016278_1_1385885_1386898.

Subsystem: lipid IVA biosynthesis (P. gingivalis)